One subsystem of C_beijerinckii_13821 (DriesClose/Validation-PaRMMoSaHN), a genome-scale metabolic model of an organism or community that the file does not name: 6 reactions and 6 genes.

1. fumarate reductase, EC 1.3.5.4
   Fumarate + Menaquinol 8 => Succinate + Menaquinone 8  (cytosol)
   Genes: (EGBHEG_01485 or EGBHEG_01490) and EGBHEG_10445 and (EGBHEG_12410 or EGBHEG_13020) and EGBHEG_17090

2. fumarate reductase complex (i.e. FRD, involved in anaerobic respiration, repressed in aerobic respiration), EC 1.3.5.1
   Succinate + Ubiquinone-8 => Fumarate + Ubiquinol-8  (cytosol)
   Genes: EGBHEG_17090

3. fumarate reductase, EC 1.3.5.4
   Fumarate + 2-Demethylmenaquinol 8 => Succinate + 2-Demethylmenaquinone 8  (cytosol)
   Genes: (EGBHEG_01485 or EGBHEG_01490) and EGBHEG_10445 and (EGBHEG_12410 or EGBHEG_13020) and EGBHEG_17090

4. Succinic dehydrogenase, EC 1.3.5.1
   Succinate + Ubiquinone-6 => Fumarate + Ubiquinol-6  (cytosol)
   Genes: EGBHEG_17090

5. succinate dehydrogenase (menaquinol 7:0 proton), EC 1.3.5.4
   Fumarate [cytosol] + mql7 [extracellular space] <=> Succinate [cytosol] + Menaquinone 7 [extracellular space]
   Genes: (EGBHEG_01485 or EGBHEG_01490) and EGBHEG_10445 and (EGBHEG_12410 or EGBHEG_13020) and EGBHEG_17090

6. succinate dehydrogenase (methylmenaquinol 7: 0proton), EC 1.3.5.4
   Fumarate [cytosol] + methymenaquinol 7 [extracellular space] => Succinate [cytosol] + methylmenaquinone 7 [extracellular space]
   Genes: (EGBHEG_01485 or EGBHEG_01490) and EGBHEG_10445 and (EGBHEG_12410 or EGBHEG_13020) and EGBHEG_17090

Subsystem: succinate to cytochrome c oxidase via plastocyanin